One subsystem of KBase model GCF_000023125.1, a genome-scale metabolic model of Dyadobacter fermentans DSM 18053: 3 reactions and 3 genes.
The model file names no subsystems; reactions are grouped by the subsystem or pathway that their identifiers have in BiGG, VMH, KEGG or MetaCyc, so a group may be only a fragment of its pathway.

1. fumarate reductase, EC 1.3.99.1
   Fumarate + 2-Demethylmenaquinol 8 <-> Succinate + 2-Demethylmenaquinone 8  (cytosol)
   Genes: DFER_RS19750 or (DFER_RS19755 and DFER_RS19750)

2. fumarate reductase, EC 1.3.99.1
   Fumarate + Menaquinol 8 <-> Succinate + Menaquinone 8  (cytosol)
   Genes: DFER_RS19750 or (DFER_RS19755 and DFER_RS19750)

3. Malate dehydrogenase (menaquinone 8 as acceptor), EC 1.1.99.16
   L-Malate + Menaquinone 8 -> Oxaloacetate + Menaquinol 8  (cytosol)
   Genes: DFER_RS22605

Subsystem: Citric Acid Cycle